# De Novo Triacylglycerol Biosynthesis TG(10:0/a-17:0/22:0) (PW141289)

Organism: Mus musculus
Category: Metabolic
Propagated by homology from PW032889

## Summary
A triglyceride (TG, triacylglycerol, TAG, or triacylglyceride) is an ester derived from glycerol and three fatty acids. Triglycerides are the main constituents of body fat in humans and other animals, as well as vegetable fat. They are also present in the blood to enable the bidirectional transference of adipose fat and blood glucose from the liver, and are a major component of human skin oils. (Wikipedia) De novo biosynthesis of triglycerides is also known as the phosphatidic acid pathway, and it is mainly associated with the liver and adipose tissue. All membrane-localized enzymes are coloured dark green in the image. First, dihydroxyacetone phosphate (or glycerone phosphate) from glycolysis is used by the cytosolic enzyme glycerol-3-phosphate dehydrogenase [NAD(+)] to synthesize sn-glycerol 3-phosphate. Second, the mitochondrial outer membrane enzyme glycerol-3-phosphate acyltransferase esterifies an acyl-group to the sn-1 position of sn-glycerol 3-phosphate to form 1-acyl-sn-glycerol 3-phosphate (lysophosphatidic acid or LPA). The next three steps are localized to the endoplasmic reticulum membrane. The enzyme 1-acyl-sn-glycerol-3-phosphate acyltransferase converts LPA into phosphatidic acid (1,2-diacyl-sn-glycerol 3-phosphate) by esterifying an acyl-group to the sn-2 position of the glycerol backbone. Next, magnesium-dependent phosphatidate phosphatase catalyzes the conversion of phosphatidic acid into diacylglycerol. Last, the enzyme diacylglycerol O-acyltransferase synthesizes triacylglycerol from diacylglycerol and a fatty acyl-CoA.

## Proteins
Glycerol-3-phosphate dehydrogenase [NAD(+)], cytoplasmic (Gpd1, P13707); Glycerol-3-phosphate dehydrogenase [NAD(+)], cytoplasmic (Gpd1, Q5DTS5); Glycerol-3-phosphate acyltransferase; 1-acyl-sn-glycerol-3-phosphate acyltransferase

## Genes in the diagram
Gpam, Agpat1, Lpin1, Dgat1

## Metabolites
Anteisoheptadecanoyl-CoA; Coenzyme A; Decanoyl-CoA; DG(10:0/a-17:0/0:0); Dihydroxyacetone phosphate; Docosanoyl-CoA; Glycerol 3-phosphate; Hydrogen Ion; LysoPA(10:0/0:0); NAD; NADH; PA(10:0/a-17:0); Phosphate; TG(10:0/a-17:0/22:0); Water

## Reactions among these elements
1. Dihydroxyacetone phosphate + NADH => Glycerol 3-phosphate + NAD; catalysed by Glycerol-3-phosphate dehydrogenase [NAD(+)], cytoplasmic (Gpd1)
2. Decanoyl-CoA + Glycerol 3-phosphate => Coenzyme A + LysoPA(10:0/0:0); catalysed by Glycerol-3-phosphate acyltransferase (Gpam), glycerol-3-phosphate acyltransferase
3. LysoPA(10:0/0:0) + Anteisoheptadecanoyl-CoA => Coenzyme A + PA(10:0/a-17:0); catalysed by 1-Acyl-sn-glycerol-3-phosphate acyltransferase (Agpat2)
4. PA(10:0/a-17:0) + Water => DG(10:0/a-17:0/0:0) + Phosphate; catalysed by Phosphatidate phosphatase (Lpin1)
5. DG(10:0/a-17:0/0:0) + Docosanoyl-CoA => TG(10:0/a-17:0/22:0) + Coenzyme A; catalysed by Diacylglycerol O-acyltransferase